Alanine and Aspartate Metabolism in Lactobacillus amylolyticus L6
Subsystem of EMBL GEMs Lactobacillus amylolyticus L6, a genome-scale metabolic model of Lactobacillus amylolyticus L6. It holds 5 reactions and 5 genes.
The model file names no subsystems; reactions are grouped by the subsystem or pathway that their identifiers have in BiGG, VMH, KEGG or MetaCyc, so a group may be only a fragment of its pathway.

- L-Alanine <-> D-Alanine in the cytosol. Alanine racemase (EC 5.1.1.1), encoded by WP_080881121.1.
- 2-Oxoglutarate + L-Alanine <-> L-Glutamate + Pyruvate in the cytosol. L-alanine transaminase (EC 2.6.1.2), encoded by WP_080881912.1.
- L-Asparagine + H2O -> L-Aspartate + Ammonium in the cytosol. L-asparaginase (EC 3.5.1.38), encoded by WP_080881521.1.
- L-Aspartate + ATP + L-Glutamine + H2O -> AMP + L-Asparagine + L-Glutamate + H+ + Diphosphate in the cytosol. Asparagine synthase (glutamine-hydrolysing) (EC 6.3.5.4), encoded by WP_080881057.1.
- L-Aspartate + ATP + Ammonium -> AMP + L-Asparagine + H+ + Diphosphate in the cytosol. Asparagine synthetase (EC 6.3.1.1), encoded by WP_080881826.1.